blankName (saracardoso/Metabolic_Models): Carnitine shuttle (peroxisomal)
Organism: Homo sapiens
8 reactions and 7 genes.

reaction | equation | compartment | EC | gene rule | PMID
MAR03027 | L-carnitine [cytosol] + malonyl-carnitin [peroxisome] <=> L-carnitine [peroxisome] + malonyl-carnitin [cytosol] | several | - | - | 14598172, 18406340, 6361812, 8132483, 1735445, 1988962, 2351134, 2355017, 7892212
MAR03028 | CoA + malonyl-carnitin <=> L-carnitine + malonyl-CoA | peroxisome | 2.3.1.21 | CPT1A or CPT1C or CPT1B | 1735445, 1988962, 2355017, 6361812, 7892212
MAR03029 | L-carnitine [cytosol] + O-acetylcarnitine [peroxisome] <=> L-carnitine [peroxisome] + O-acetylcarnitine [cytosol] | several | - | CRAT | 14598172, 1735445, 18406340, 1988962, 2351134, 2355017, 6361812, 7892212, 8132483
MAR03030 | CoA + O-acetylcarnitine <=> acetyl-CoA + L-carnitine | peroxisome | 2.3.1.7 | CRAT | 2351134, 12562770, 14598172, 2351134, 6361812, 8132483
MAR03035 | L-carnitine [cytosol] + O-propanoylcarnitine [peroxisome] <=> L-carnitine [peroxisome] + O-propanoylcarnitine [cytosol] | several | - | SLC25A20 or SLC25A29 | -
MAR03037 | CoA + O-propanoylcarnitine <=> L-carnitine + propanoyl-CoA | peroxisome | 2.3.1.137 | CRAT | 2351134, 12562770
MAR03033 | L-carnitine [cytosol] + L-octanoylcarnitine [peroxisome] => L-carnitine [peroxisome] + L-octanoylcarnitine [cytosol] | several | - | SLC25A20 or SLC25A29 | 14598172, 18406340, 6361812, 8132483, 1735445, 1988962, 2351134, 2355017, 7892212 Closed in the default model.
MAR03034 | CoA + L-octanoylcarnitine => L-carnitine + octanoyl-CoA | peroxisome | 2.3.1.137 | CROT | 1735445, 1988962, 2355017, 6361812, 7892212 Closed in the default model.